blankName (saracardoso/Metabolic_Models): Transport reactions (part 19 of 21)
Organism: Homo sapiens
4034 reactions and 586 genes.

3585. MAR06351
   Na+ [extracellular] + uridine [extracellular] -> Na+ [cytosol] + uridine [cytosol]
   Genes: SLC28A2 or SLC28A1
   Evidence: PMID 12856181, 10772724 Closed in the default model.

3586. MAR07719
   uridine [cytosol] <-> uridine [mitochondria]
   Genes: SLC29A1

3587. MAR08862
   uridine [cytosol] -> uridine [nucleus] Closed in the default model.

3588. MAR07718
   uridine [cytosol] -> uridine [lysosome]
   Genes: SLC29A3 Closed in the default model.

3589. Uridine Transport in via Proton Symport Reversible (MAR11418)
   H+ [extracellular] + uridine [extracellular] <-> H+ [cytosol] + uridine [cytosol]
   Genes: SLC28A3

3590. MAR06358
   2 Na+ [extracellular] + uridine [extracellular] -> 2 Na+ [cytosol] + uridine [cytosol]
   Genes: SLC28A3
   Evidence: PMID 12856181

3591. MAR05039
   deoxyadenosine [extracellular] + Na+ [extracellular] -> deoxyadenosine [cytosol] + Na+ [cytosol]
   Genes: SLC28A1
   Evidence: PMID 12856181, 10772724 Closed in the default model.

3592. MAR06367
   deoxyadenosine [cytosol] -> deoxyadenosine [extracellular]
   Genes: SLC29A1 or SLC29A2
   Evidence: PMID 12838422, 12006583, 14747464, 16595656, 17187757, 17279066, 7479738 Closed in the default model.

3593. MAR06363
   deoxyadenosine [extracellular] + 2 Na+ [extracellular] -> deoxyadenosine [cytosol] + 2 Na+ [cytosol]
   Genes: SLC28A3
   Evidence: PMID 12856181

3594. MAR05040
   deoxycytidine [extracellular] + Na+ [extracellular] -> deoxycytidine [cytosol] + Na+ [cytosol]
   Genes: SLC28A1
   Evidence: PMID 12856181, 10772724 Closed in the default model.

3595. MAR06368
   deoxycytidine [cytosol] -> deoxycytidine [extracellular]
   Genes: SLC29A1 or SLC29A2
   Evidence: PMID 12838422, 12006583, 14747464, 16595656, 17187757, 17279066, 7479738 Closed in the default model.

3596. MAR06364
   deoxycytidine [extracellular] + 2 Na+ [extracellular] -> deoxycytidine [cytosol] + 2 Na+ [cytosol]
   Genes: SLC28A3
   Evidence: PMID 12856181

3597. MAR08475
   deoxycytidine [cytosol] <-> deoxycytidine [mitochondria]
   Genes: SLC29A1 or SLC29A2
   Evidence: PMID 12838422, 12006583, 14747464, 16595656, 17187757, 17279066, 7479738

3598. MAR08476
   deoxycytidine [cytosol] <-> deoxycytidine [nucleus]
   Genes: SLC29A1 or SLC29A2
   Evidence: PMID 12838422, 12006583, 14747464, 16595656, 17187757, 17279066, 7479738

3599. MAR05041
   deoxyguanosine [extracellular] + Na+ [extracellular] -> deoxyguanosine [cytosol] + Na+ [cytosol]
   Genes: SLC28A2
   Evidence: PMID 12856181, 10772724 Closed in the default model.

3600. MAR06366
   deoxyguanosine [cytosol] -> deoxyguanosine [extracellular]
   Genes: SLC29A1 or SLC29A2
   Evidence: PMID 12838422, 12006583, 14747464, 16595656, 17187757, 17279066, 7479738 Closed in the default model.

3601. MAR06359
   deoxyguanosine [extracellular] + 2 Na+ [extracellular] -> deoxyguanosine [cytosol] + 2 Na+ [cytosol]
   Genes: SLC28A3
   Evidence: PMID 12856181

3602. MAR04997
   deoxyguanosine [cytosol] -> deoxyguanosine [mitochondria]
   Genes: SLC29A1 or SLC29A2
   Evidence: PMID 12006583, 16595656, 17187757, 3566277

3603. MAR05444
   ATP [cytosol] + H2O [cytosol] + S-glutathionyl-2-4-dinitrobenzene [cytosol] -> ADP [cytosol] + H+ [cytosol] + Pi [cytosol] + S-glutathionyl-2-4-dinitrobenzene [extracellular]
   Genes: ABCC5

3604. MAR05445
   ATP [cytosol] + H2O [cytosol] + S-glutathionyl-ethacrynic acid [cytosol] -> ADP [cytosol] + H+ [cytosol] + Pi [cytosol] + S-glutathionyl-ethacrynic acid [extracellular]
   Genes: ABCC5

3605. MAR05987
   Fe2+ [extracellular] + H+ [extracellular] -> Fe2+ [cytosol] + H+ [cytosol]
   Genes: SLC11A1 or SLC11A2 or SLC40A1
   Evidence: PMID 14530970

3606. MAR09197
   Fe2+ [cytosol] -> Fe2+ [extracellular]
   Genes: SLC40A1

3607. MAR05420
   Fe2+ [cytosol] -> Fe2+ [mitochondria]
   Genes: SLC25A37 or SLC25A28

3608. Transport of Iron (Fe2+), Mitochondrial (MAR01046)
   Fe2+ [cytosol] + H+ [inner mitochondria] -> Fe2+ [mitochondria] + H+ [mitochondria]
   Evidence: PMID 10383398, 12755454 Closed in the default model.

3609. MAR05989
   H+ [extracellular] + zinc [extracellular] -> H+ [cytosol] + zinc [cytosol]
   Genes: SLC7A6 or SLC39A14 or SLC11A2 or SLC39A8 or SLC39A5 or SLC39A6 or SLC39A3 or SLC39A1 or SLC39A4 or SLC39A2 or SLC39A10
   Evidence: PMID 14530970 Closed in the default model.

3610. MAR06370
   zinc [cytosol] -> zinc [extracellular]
   Genes: SLC30A1
   Evidence: PMID 12748859 Closed in the default model.

3611. MAR06059
   H+ [extracellular] + thiamin [extracellular] -> H+ [cytosol] + thiamin [cytosol]
   Genes: SLC19A2 or SLC19A3
   Evidence: PMID 14770311

3612. Transport of Thiamine (MAR07592)
   ATP [cytosol] + H2O [cytosol] + thiamin [cytosol] -> ADP [cytosol] + H+ [cytosol] + Pi [cytosol] + thiamin [extracellular]
   Evidence: PMID 10964259, 8254515 Closed in the default model.

3613. Thiamine Transprot (Passive - Red Blood Cell) (MAR11320)
   thiamin [extracellular] -> thiamin [cytosol]
   Evidence: PMID 21749716 Closed in the default model.

3614. Thiamine Transport in via Proton Antiport (MAR11433)
   H+ [cytosol] + thiamin [extracellular] <-> H+ [extracellular] + thiamin [cytosol]
   Genes: SLC19A2 or SLC19A3

3615. MAR06109
   bilirubin [extracellular] + HCO3- [cytosol] + S-glutathionyl-2-4-dinitrobenzene [cytosol] -> bilirubin [cytosol] + HCO3- [extracellular] + S-glutathionyl-2-4-dinitrobenzene [extracellular]
   Genes: SLCO1A2 and SLCO1B3
   Evidence: PMID 14579113, 11076396 Closed in the default model.

3616. MAR06110
   bilirubin [extracellular] + HCO3- [cytosol] + S-glutathionyl-ethacrynic acid [cytosol] -> bilirubin [cytosol] + HCO3- [extracellular] + S-glutathionyl-ethacrynic acid [extracellular]
   Genes: SLCO1A2 and SLCO1B3
   Evidence: PMID 14579113, 11076396 Closed in the default model.

3617. MAR06185
   HCO3- [cytosol] + prostaglandin D2 [extracellular] + S-glutathionyl-2-4-dinitrobenzene [cytosol] -> HCO3- [extracellular] + prostaglandin D2 [cytosol] + S-glutathionyl-2-4-dinitrobenzene [extracellular]
   Genes: SLCO1B1
   Evidence: PMID 14579113, 11076396 Closed in the default model.

3618. MAR06200
   HCO3- [cytosol] + prostaglandin F2alpha [extracellular] + S-glutathionyl-2-4-dinitrobenzene [cytosol] -> HCO3- [extracellular] + prostaglandin F2alpha [cytosol] + S-glutathionyl-2-4-dinitrobenzene [extracellular]
   Genes: SLCO1B1
   Evidence: PMID 14579113, 11076396 Closed in the default model.

3619. MAR06354
   deoxyinosine [extracellular] + Na+ [extracellular] -> deoxyinosine [cytosol] + Na+ [cytosol]
   Genes: SLC28A2 or SLC28A3
   Evidence: PMID 12856181, 10772724 Closed in the default model.

3620. MAR06369
   deoxyinosine [cytosol] -> deoxyinosine [extracellular]
   Genes: SLC29A1 or SLC29A2
   Evidence: PMID 12838422, 12006583, 14747464, 16595656, 17187757, 17279066, 7479738 Closed in the default model.

3621. MAR06365
   deoxyinosine [extracellular] + 2 Na+ [extracellular] -> deoxyinosine [cytosol] + 2 Na+ [cytosol]
   Genes: SLC28A3
   Evidence: PMID 12856181

3622. MAR06991
   nitrite [cytosol] <-> nitrite [extracellular]

3623. Nitrite Dioxide Transport, Assumed Diffusion (MAR12088)
   H+ [extracellular] + nitrite [extracellular] -> H+ [cytosol] + nitrite [cytosol] Closed in the default model.

3624. MAR07629, EC 3.6.3.8
   ATP [cytosol] + 2 Ca2+ [cytosol] + H2O [cytosol] -> ADP [cytosol] + 2 Ca2+ [extracellular] + H+ [cytosol] + Pi [cytosol]
   Genes: ATP2C1 or ATP2B4 or ATP2C2 or ATP2B3 or ATP2B1 or ATP2A3 or ATP2B2 or ATP2A2 or ATP2A1 Closed in the default model.

3625. Na+/Ca2+-NH4+ Antiport (MAR01529)
   Ca2+ [extracellular] + 4 Na+ [cytosol] + NH4+ [extracellular] -> Ca2+ [cytosol] + 4 Na+ [extracellular] + NH4+ [cytosol]
   Genes: SLC24A1 or SLC24A2
   Evidence: PMID 10484410, 10662833, 11294880, 12379639, 14770312, 9478004 Closed in the default model.

3626. MAR07630
   Ca2+ [cytosol] + 3 Na+ [extracellular] -> Ca2+ [extracellular] + 3 Na+ [cytosol]
   Genes: SLC8A3 or SLC8A2 or SLC8A1 Closed in the default model.

3627. Calcium (Ca+2) Transport via Diffusion (Extracellular to Cytosol) (MAR11311)
   Ca2+ [extracellular] -> Ca2+ [cytosol]
   Evidence: PMID 21749716 Closed in the default model.

3628. MAR07631
   Ca2+ [cytosol] + K+ [cytosol] + 4 Na+ [extracellular] -> Ca2+ [extracellular] + K+ [extracellular] + 4 Na+ [cytosol]
   Genes: SLC24A1 or SLC24A4 or SLC24A2 or SLC24A3 or SLC24A5 Closed in the default model.

3629. MAR07632
   Ca2+ [cytosol] + 4 Na+ [extracellular] + NH3 [cytosol] -> Ca2+ [extracellular] + 4 Na+ [cytosol] + NH3 [extracellular]
   Genes: SLC24A1 or SLC24A2 Closed in the default model.

3630. Ca ATPase (MAR00119), EC 3.6.3.6
   ATP [cytosol] + Ca2+ [cytosol] + H2O [cytosol] -> ADP [cytosol] + Ca2+ [extracellular] + H+ [extracellular] + Pi [cytosol]
   Genes: ATP2B4 or ATP2B3 or ATP2B1 or ATP2B2
   Evidence: PMID 7876199, 8396145 Closed in the default model.

3631. Transport of Homocarnosine (MAR10371)
   Ca2+ [cytosol] + H+ [extracellular] + homocarnosine [cytosol] -> Ca2+ [extracellular] + H+ [cytosol] + homocarnosine [extracellular]
   Evidence: PMID 24514908 Closed in the default model.

3632. MAR07639
   D-aspartate [extracellular] + H+ [extracellular] + K+ [cytosol] + 3 Na+ [extracellular] -> D-aspartate [cytosol] + H+ [cytosol] + K+ [extracellular] + 3 Na+ [cytosol]
   Genes: SLC1A3 or SLC1A6 or SLC1A1 or SLC1A2 or SLC1A7 Closed in the default model.

3633. MAR07640
   D-aspartate [cytosol] <-> D-aspartate [peroxisome]

3634. D-Aspartate Transport, Extracellular (MAR07809)
   D-aspartate [cytosol] <-> D-aspartate [extracellular]

3635. MAR07650
   ATP [cytosol] + estradiol-17beta 3-glucuronide [cytosol] + H2O [cytosol] -> ADP [cytosol] + estradiol-17beta 3-glucuronide [extracellular] + H+ [cytosol] + Pi [cytosol]
   Genes: ABCC4

3636. MAR07651
   estradiol-17beta 3-glucuronide [extracellular] + HCO3- [cytosol] -> estradiol-17beta 3-glucuronide [cytosol] + HCO3- [extracellular]
   Genes: SLCO1A2 or SLCO4A1 or SLCO1B3 or SLCO1B1 or SLCO1C1

3637. MAR07649
   estradiol-17beta 3-glucuronide [cytosol] <-> estradiol-17beta 3-glucuronide [endoplasmic reticulum]
   Genes: SLCO1A2 or SLCO4A1 or SLCO1B3 or SLCO1B1 or SLCO1C1

3638. 17Beta-Estradiol 3-Glucosiduronic Acid Transport by ABCa8 (MAR09879)
   ATP [cytosol] + estradiol-17beta 3-glucuronide [extracellular] + H2O [cytosol] -> ADP [cytosol] + estradiol-17beta 3-glucuronide [cytosol] + H+ [cytosol] + Pi [cytosol]
   Genes: ABCA8 Closed in the default model.

3639. MAR07666
   biotin [extracellular] + H+ [extracellular] -> biotin [cytosol] + H+ [cytosol]
   Genes: SLC16A1

3640. MAR07665
   biotin [cytosol] <-> biotin [nucleus]

3641. Release of Biotin Across the Basolatral Membrane (MAR06870)
   biotin [cytosol] -> biotin [extracellular]
   Evidence: PMID 1953660, 21749321

3642. MAR07667
   ATP [cytosol] + biotin [extracellular] + H2O [cytosol] + 2 Na+ [extracellular] -> ADP [cytosol] + biotin [cytosol] + H+ [cytosol] + 2 Na+ [cytosol] + Pi [cytosol]
   Genes: SLC5A6

3643. MAR09609
   biotin [extracellular] + 2 Na+ [extracellular] -> biotin [cytosol] + 2 Na+ [cytosol]
   Genes: SLC5A6

3644. Biotin Transport via Sodium Symport (MAR00094)
   ATP [cytosol] + biotin [extracellular] + H2O [cytosol] + Na+ [extracellular] -> ADP [cytosol] + biotin [cytosol] + H+ [cytosol] + Na+ [cytosol] + Pi [cytosol]
   Genes: SLC5A6
   Evidence: PMID 10329687, 10334869, 12646417, 15561972, 9516450

3645. Biotin Uptake (Antiport) (MAR00095)
   biotin [extracellular] + H+ [cytosol] -> biotin [cytosol] + H+ [extracellular]
   Genes: SLC19A3
   Evidence: PMID 14770311, 15623830 Closed in the default model.

3646. MAR08015
   vitamin D3 [cytosol] -> vitamin D3 [extracellular]

3647. MAR08076
   2 HCO3- [cytosol] + Na+ [cytosol] -> 2 HCO3- [extracellular] + Na+ [extracellular]
   Genes: SLC4A7 or SLC4A4 or SLC4A9 or SLC4A5 Closed in the default model.

3648. MAR08077
   3 HCO3- [cytosol] + Na+ [cytosol] -> 3 HCO3- [extracellular] + Na+ [extracellular]
   Genes: SLC4A7 or SLC4A4 or SLC4A9 or SLC4A5 Closed in the default model.

3649. MAR08364
   acetone [extracellular] + H+ [extracellular] -> acetone [cytosol] + H+ [cytosol]
   Genes: SLC16A7 or SLC16A3 or SLC16A1

3650. MAR08365
   acetone [cytosol] + H+ [inner mitochondria] -> acetone [mitochondria] + H+ [mitochondria]
   Genes: SLC16A1

3651. Free Diffusion (MAR02222)
   acetone [mitochondria] -> acetone [extracellular]
   Evidence: PMID 4358819

3652. MAR08635
   bilirubin [extracellular] + HCO3- [cytosol] -> bilirubin [cytosol] + HCO3- [extracellular]
   Genes: SLCO1B1 Closed in the default model.

3653. MAR08922
   2 ATP [cytosol] + 2 H2O [cytosol] + 3 L-metanephrine [cytosol] -> 2 ADP [cytosol] + 2 H+ [cytosol] + 3 L-metanephrine [extracellular] + 2 Pi [cytosol]

3654. Transport of Metanephrine (MAR10480)
   L-metanephrine [extracellular] -> L-metanephrine [cytosol]
   Evidence: PMID 24870542 Closed in the default model.

3655. Metanephrine Secretion via Secretory Vesicle (ATP Driven) (MAR01518), EC 1.1.1.37
   ATP [cytosol] + H2O [cytosol] + L-metanephrine [cytosol] -> ADP [cytosol] + H+ [cytosol] + L-metanephrine [extracellular] + Pi [cytosol] Closed in the default model.

3656. MAR08923
   ATP [cytosol] + H2O [cytosol] + phylloquinone [extracellular] -> ADP [cytosol] + H+ [cytosol] + phylloquinone [cytosol] + Pi [cytosol] Closed in the default model.

3657. Transport of Vitamin K into Lymph (MAR07659)
   phylloquinone [cytosol] -> phylloquinone [extracellular]
   Evidence: PMID 18841274 Closed in the default model.

3658. MAR08929
   D-proline [extracellular] + H+ [extracellular] -> D-proline [cytosol] + H+ [cytosol]
   Genes: SLC36A1

3659. D-Proline Transport, Extracellular (MAR08988)
   D-proline [cytosol] <-> D-proline [extracellular]

3660. MAR08932
   HCO3- [cytosol] + prostaglandin D2 [extracellular] -> HCO3- [extracellular] + prostaglandin D2 [cytosol]
   Genes: SLCO2A1 Closed in the default model.

3661. MAR09178
   etiocholanolone [cytosol] <-> etiocholanolone [extracellular]

3662. MAR09180
   D-ornithine [cytosol] -> D-ornithine [extracellular] Closed in the default model.

3663. Transport of Ornithine, Extracellular Space (MAR11844)
   D-ornithine [cytosol] + H+ [extracellular] <-> D-ornithine [extracellular] + H+ [cytosol]
   Evidence: PMID 12807890

3664. MAR09195
   creatinine [cytosol] <-> creatinine [extracellular]
   Genes: SLC22A2

3665. MAR09619
   creatinine [extracellular] + H+ [extracellular] -> creatinine [cytosol] + H+ [cytosol]
   Genes: SLC47A1 or SLC47A2 Closed in the default model.

3666. MAR09649
   coproporphyrin I [cytosol] <-> coproporphyrin I [extracellular]

3667. Transport by OATP1B Carriers into Extracellular Space (MAR11797)
   coproporphyrin I [extracellular] + HCO3- [cytosol] -> coproporphyrin I [cytosol] + HCO3- [extracellular]
   Genes: SLCO1B3 or SLCO1B1
   Evidence: PMID 26383540 Closed in the default model.

3668. Transport by Atb Binding Cassette Transporter ABCc2 into Extracellular Space (MAR11776), EC 3.6.3.44
   ATP [cytosol] + coproporphyrin I [cytosol] + H2O [cytosol] -> ADP [cytosol] + coproporphyrin I [extracellular] + H+ [cytosol] + Pi [cytosol]
   Genes: ABCC2
   Evidence: PMID 19656454 Closed in the default model.

3669. MAR09650
   coproporphyrin III [cytosol] <-> coproporphyrin III [extracellular]

3670. Transport by OATP1B Carriers into Extracellular Space (MAR11798), EC 3.6.3.44
   coproporphyrin III [extracellular] + HCO3- [cytosol] -> coproporphyrin III [cytosol] + HCO3- [extracellular]
   Genes: SLCO1B3 or SLCO1B1 or SLCO2B1
   Evidence: PMID 26383540 Closed in the default model.

3671. Transport by Atb Binding Cassette Transporter ABCc2 into Extracellular Space (MAR11799)
   ATP [cytosol] + coproporphyrin III [cytosol] + H2O [cytosol] -> ADP [cytosol] + coproporphyrin III [extracellular] + H+ [cytosol] + Pi [cytosol]
   Genes: ABCC2 or ABCB6
   Evidence: PMID 19656454, 25573285 Closed in the default model.

3672. MAR02116
   vitamin D3 [cytosol] + H+ [inner mitochondria] -> H+ [mitochondria] + vitamin D3 [mitochondria]
   Genes: FOSL1

3673. Vitamin D3 Transport from Mitochondria (MAR01822)
   vitamin D3 [mitochondria] -> vitamin D3 [cytosol]

3674. Vitamin D3 Transport in Mitochondria (MAR01823)
   vitamin D3 [cytosol] -> vitamin D3 [mitochondria] Closed in the default model.

3675. MAR02127
   calcitriol [cytosol] <-> calcitriol [mitochondria]

3676. MAR02141, EC 1.14.13.126
   calcitriol + H+ + NADPH + O2 -> calcitetrol + H2O + NADP+  (mitochondria)
   Genes: CYP24A1

3677. MAR04743
   5-aminolevulinate [cytosol] <-> 5-aminolevulinate [mitochondria]

3678. MAR06332
   ATP [mitochondria] + dADP [cytosol] -> ATP [cytosol] + dADP [mitochondria]
   Genes: SLC25A19
   Evidence: PMID 14598172

3679. MAR07804
   dADP [mitochondria] + dCDP [cytosol] <-> dADP [cytosol] + dCDP [mitochondria]
   Genes: SLC25A19

3680. MAR06335
   ADP [mitochondria] + dADP [cytosol] -> ADP [cytosol] + dADP [mitochondria]
   Genes: SLC25A19
   Evidence: PMID 14598172

3681. MAR07806
   dADP [mitochondria] + dGDP [cytosol] <-> dADP [cytosol] + dGDP [mitochondria]
   Genes: SLC25A19

3682. MAR07812
   dADP [cytosol] + dUDP [mitochondria] <-> dADP [mitochondria] + dUDP [cytosol]
   Genes: SLC25A19

3683. MAR07820
   dADP [cytosol] + dTDP [mitochondria] <-> dADP [mitochondria] + dTDP [cytosol]
   Genes: SLC25A19

3684. MAR07831
   dADP [mitochondria] + dUTP [cytosol] -> dADP [cytosol] + dUTP [mitochondria]
   Genes: SLC25A19

3685. MAR07838
   dADP [mitochondria] + dTTP [cytosol] -> dADP [cytosol] + dTTP [mitochondria]
   Genes: SLC25A19

3686. MAR07844
   dADP [mitochondria] + dCTP [cytosol] -> dADP [cytosol] + dCTP [mitochondria]
   Genes: SLC25A19

3687. MAR07847
   dADP [mitochondria] + dGTP [cytosol] -> dADP [cytosol] + dGTP [mitochondria]
   Genes: SLC25A19

3688. MAR07854
   dADP [mitochondria] + dATP [cytosol] -> dADP [cytosol] + dATP [mitochondria]
   Genes: SLC25A19

3689. MAR07808
   dTDP [cytosol] + dUDP [mitochondria] <-> dTDP [mitochondria] + dUDP [cytosol]
   Genes: SLC25A19

3690. MAR07818
   dGDP [cytosol] + dTDP [mitochondria] <-> dGDP [mitochondria] + dTDP [cytosol]
   Genes: SLC25A19

3691. MAR07810
   dGDP [cytosol] + dUDP [mitochondria] <-> dGDP [mitochondria] + dUDP [cytosol]
   Genes: SLC25A19

3692. MAR07824
   dCDP [mitochondria] + dGDP [cytosol] <-> dCDP [cytosol] + dGDP [mitochondria]
   Genes: SLC25A19

3693. MAR07814
   dCDP [cytosol] + dUDP [mitochondria] <-> dCDP [mitochondria] + dUDP [cytosol]
   Genes: SLC25A19

3694. MAR07822
   dCDP [cytosol] + dTDP [mitochondria] <-> dCDP [mitochondria] + dTDP [cytosol]
   Genes: SLC25A19

3695. MAR07830
   dATP [cytosol] + dCDP [mitochondria] -> dATP [mitochondria] + dCDP [cytosol]
   Genes: SLC25A19

3696. MAR07825
   ADP [mitochondria] + dCDP [cytosol] -> ADP [cytosol] + dCDP [mitochondria]
   Genes: SLC25A19

3697. MAR07832
   dCDP [mitochondria] + dUTP [cytosol] -> dCDP [cytosol] + dUTP [mitochondria]
   Genes: SLC25A19

3698. MAR07826
   ATP [mitochondria] + dCDP [cytosol] -> ATP [cytosol] + dCDP [mitochondria]
   Genes: SLC25A19

3699. MAR07840
   dCDP [mitochondria] + dTTP [cytosol] -> dCDP [cytosol] + dTTP [mitochondria]
   Genes: SLC25A19

3700. MAR07841
   dCDP [mitochondria] + dCTP [cytosol] -> dCDP [cytosol] + dCTP [mitochondria]
   Genes: SLC25A19

3701. MAR07852
   dCDP [mitochondria] + dGTP [cytosol] -> dCDP [cytosol] + dGTP [mitochondria]
   Genes: SLC25A19

3702. MAR07815
   ATP [mitochondria] + dTDP [cytosol] -> ATP [cytosol] + dTDP [mitochondria]
   Genes: SLC25A19

3703. MAR07827
   dTDP [mitochondria] + dUTP [cytosol] -> dTDP [cytosol] + dUTP [mitochondria]
   Genes: SLC25A19

3704. MAR07816
   ADP [mitochondria] + dTDP [cytosol] -> ADP [cytosol] + dTDP [mitochondria]
   Genes: SLC25A19

3705. MAR07836
   dTDP [mitochondria] + dTTP [cytosol] -> dTDP [cytosol] + dTTP [mitochondria]
   Genes: SLC25A19

3706. MAR07856
   dTDP [cytosol] -> dTDP [nucleus] Closed in the default model.

3707. MAR07848
   dATP [cytosol] + dTDP [mitochondria] -> dATP [mitochondria] + dTDP [cytosol]
   Genes: SLC25A19

3708. MAR07850
   dGTP [cytosol] + dTDP [mitochondria] -> dGTP [mitochondria] + dTDP [cytosol]
   Genes: SLC25A19

3709. MAR06334
   ATP [mitochondria] + dUDP [cytosol] -> ATP [cytosol] + dUDP [mitochondria]
   Genes: SLC25A19
   Evidence: PMID 14598172

3710. MAR07828
   dUDP [mitochondria] + dUTP [cytosol] -> dUDP [cytosol] + dUTP [mitochondria]
   Genes: SLC25A19

3711. MAR06337
   ADP [mitochondria] + dUDP [cytosol] -> ADP [cytosol] + dUDP [mitochondria]
   Genes: SLC25A19
   Evidence: PMID 14598172

3712. MAR07835
   dTTP [cytosol] + dUDP [mitochondria] -> dTTP [mitochondria] + dUDP [cytosol]
   Genes: SLC25A19

3713. MAR07858
   dUDP [cytosol] <-> dUDP [nucleus]

3714. MAR07839
   dATP [cytosol] + dUDP [mitochondria] -> dATP [mitochondria] + dUDP [cytosol]
   Genes: SLC25A19

3715. MAR07842
   dCTP [cytosol] + dUDP [mitochondria] -> dCTP [mitochondria] + dUDP [cytosol]
   Genes: SLC25A19

3716. MAR07849
   dGTP [cytosol] + dUDP [mitochondria] -> dGTP [mitochondria] + dUDP [cytosol]
   Genes: SLC25A19

3717. MAR07829
   dGDP [mitochondria] + dUTP [cytosol] -> dGDP [cytosol] + dUTP [mitochondria]
   Genes: SLC25A19

3718. MAR06333
   ATP [mitochondria] + dGDP [cytosol] -> ATP [cytosol] + dGDP [mitochondria]
   Genes: SLC25A19
   Evidence: PMID 14598172

3719. MAR07837
   dGDP [mitochondria] + dTTP [cytosol] -> dGDP [cytosol] + dTTP [mitochondria]
   Genes: SLC25A19

3720. MAR06336
   ADP [mitochondria] + dGDP [cytosol] -> ADP [cytosol] + dGDP [mitochondria]
   Genes: SLC25A19
   Evidence: PMID 14598172

3721. MAR07843
   dCTP [cytosol] + dGDP [mitochondria] -> dCTP [mitochondria] + dGDP [cytosol]
   Genes: SLC25A19

3722. MAR07851
   dGDP [mitochondria] + dGTP [cytosol] -> dGDP [cytosol] + dGTP [mitochondria]
   Genes: SLC25A19

3723. MAR07853
   dATP [cytosol] + dGDP [mitochondria] -> dATP [mitochondria] + dGDP [cytosol]
   Genes: SLC25A19

3724. MAR09179
   D-ornithine [cytosol] <-> D-ornithine [peroxisome]

3725. Transport of Ornithine, Peroxisomal (MAR11843)
   D-ornithine [peroxisome] + H+ [cytosol] -> D-ornithine [cytosol] + H+ [peroxisome]
   Evidence: PMID 12807890 Closed in the default model.

3726. MAR05424
   N-acetylneuraminate [cytosol] <-> N-acetylneuraminate [nucleus]

3727. MAR08828
   PI pool [cytosol] <-> PI pool [nucleus]

3728. MAR08894
   GMP [cytosol] -> GMP [nucleus] Closed in the default model.

3729. MAR07196
   H+ [cytosol] + N-acetylneuraminate [cytosol] <-> H+ [lysosome] + N-acetylneuraminate [lysosome]
   Genes: SLC17A5

3730. MAR07727
   GMP [cytosol] -> GMP [lysosome] Closed in the default model.

3731. MAR07331
   GMP [cytosol] <-> GMP [Golgi apparatus]

3732. MAR07733
   GDP-L-fucose [cytosol] + GMP [Golgi apparatus] <-> GDP-L-fucose [Golgi apparatus] + GMP [cytosol]
   Genes: SLC35C1

3733. MAR01672
   7alpha-hydroxycholest-4-en-3-one [cytosol] -> 7alpha-hydroxycholest-4-en-3-one [endoplasmic reticulum]
   Evidence: PMID 12543708 Closed in the default model.

3734. Active Transport (MAR02297)
   7alpha-hydroxycholest-4-en-3-one [endoplasmic reticulum] + ATP [endoplasmic reticulum] + H2O [endoplasmic reticulum] -> 7alpha-hydroxycholest-4-en-3-one [cytosol] + ADP [endoplasmic reticulum] + H+ [endoplasmic reticulum] + Pi [endoplasmic reticulum]
   Evidence: PMID 12543708 Closed in the default model.

3735. Transport of 7Alpha-Hydroxycholest-4-En-3-One, Active Transport (MAR11383)
   7alpha-hydroxycholest-4-en-3-one [cytosol] + ATP [cytosol] + H2O [cytosol] -> ADP [cytosol] + H+ [cytosol] + Pi [cytosol] + 7alpha-hydroxycholest-4-en-3-one [extracellular]
   Genes: ABCB11 or ABCC3 or ABCC11
   Evidence: PMID 19498215

3736. Transport of 7Alpha-Hydroxycholest-4-En-3-One, Sodium Symport (MAR11384)
   7alpha-hydroxycholest-4-en-3-one [cytosol] + Na+ [cytosol] <-> Na+ [extracellular] + 7alpha-hydroxycholest-4-en-3-one [extracellular]
   Genes: SLC10A1
   Evidence: PMID 19498215

3737. MAR05203
   apoB100 [cytosol] -> apoB100 [endoplasmic reticulum]
   Evidence: PMID 12006608 Closed in the default model.

3738. MAR05211
   apoE [cytosol] -> apoE [endoplasmic reticulum]
   Evidence: PMID 12006608 Closed in the default model.

3739. MAR09177
   etiocholanolone [cytosol] <-> etiocholanolone [endoplasmic reticulum]

3740. Transport of 3Alpha-Hydroxy-5Beta-Androstan-17-One, Endoplasmatic Reticulum (MAR11853)
   ATP [cytosol] + etiocholanolone [endoplasmic reticulum] + H2O [cytosol] -> ADP [cytosol] + etiocholanolone [cytosol] + H+ [cytosol] + Pi [cytosol]
   Evidence: PMID 15290871 Closed in the default model.

3741. Transport of 3Alpha-Hydroxy-5Beta-Androstan-17-One, Extracellular (MAR11759)
   ATP [cytosol] + etiocholanolone [cytosol] + H2O [cytosol] -> ADP [cytosol] + etiocholanolone [extracellular] + H+ [cytosol] + Pi [cytosol]
   Genes: ABCB1
   Evidence: PMID 15290871

3742. Transport of Pristanoyl Coenzyme A, Peroxisomal (MAR01647)
   Pristanoyl Coenzyme A [peroxisome] -> Pristanoyl Coenzyme A [cytosol] Closed in the default model.

3743. Transport of Pristanoylcoa from Cytosol to Peroxisomes. (MAR06775)
   ATP [cytosol] + H2O [cytosol] + Pristanoyl Coenzyme A [cytosol] -> ADP [cytosol] + H+ [cytosol] + Pi [cytosol] + Pristanoyl Coenzyme A [peroxisome]
   Genes: ABCD3
   Evidence: PMID 11356164

3744. Phosphatidylserine Flippase (MAR01661)
   ATP [cytosol] + H2O [cytosol] + PS-LD pool [extracellular] -> ADP [cytosol] + H+ [cytosol] + Pi [cytosol] + PS-LD pool [cytosol]
   Genes: ATP8A1 or ATP10A
   Evidence: PMID 10198212, 10856717, 11353404 Closed in the default model.

3745. Phosphatidylserine Flippase (MAR01664)
   ATP [cytosol] + H2O [cytosol] + PS-LD pool [cytosol] -> ADP [cytosol] + H+ [cytosol] + Pi [cytosol] + PS-LD pool [mitochondria]
   Genes: ATP8A1 or ATP10A
   Evidence: PMID 10198212, 10856717, 11353404

3746. Transport of Phosphatidylserine (MAR01669), EC 2.7.8.8
   PS-LD pool [extracellular] <-> PS-LD pool [cytosol]

3747. Phosphatidylserine Transport by ABCa1 (MAR09901)
   ATP [cytosol] + H2O [cytosol] + PS-LD pool [cytosol] -> ADP [cytosol] + H+ [cytosol] + Pi [cytosol] + PS-LD pool [extracellular]
   Genes: ABCA1

3748. Cholesterol Ester Transporter (MAR01827)
   cholesterol-ester pool [extracellular] <-> cholesterol-ester pool [cytosol]
   Evidence: PMID 12840657

3749. Transport of Cholesterol Ester (MAR07742)
   cholesterol-ester pool [cytosol] -> cholesterol-ester pool [extracellular] Closed in the default model.

3750. Free Diffusion (MAR02225)
   HCO3- [cytosol] -> HCO3- [mitochondria]
   Evidence: PMID 911815 Closed in the default model.

3751. Release of B12 by SIMPle Diffusion (MAR06873)
   cobamide-coenzyme [cytosol] -> cobamide-coenzyme [extracellular] Closed in the default model.

3752. Transport of Adenosylcobalamin into the Intestine (MAR06884)
   cobamide-coenzyme [extracellular] -> cobamide-coenzyme [cytosol]
   Genes: CUBN and CBLIF and AMN
   Evidence: PMID 19832808 Closed in the default model.

3753. Transport of Glycylproline by the Apical Pept1 Amino Acid Transporters (MAR06913)
   H+ [extracellular] + Glycylproline [extracellular] -> H+ [cytosol] + Glycylproline [cytosol]
   Genes: SLC15A1
   Evidence: PMID 7858848, 14965252, 14977407, 10330047 Closed in the default model.

3754. Transport of Glycylproline (MAR10486)
   Glycylproline [cytosol] <-> Glycylproline [extracellular]
   Evidence: PMID 24870542

3755. Transport of Leucylleucine by the Apical Pept1 Amino Acid Transporters (MAR07150)
   H+ [extracellular] + Leucylleucine [extracellular] -> H+ [cytosol] + Leucylleucine [cytosol]
   Genes: SLC15A1
   Evidence: PMID 7858848, 14965252, 14977407, 10330047 Closed in the default model.

3756. Transport of Leucylleucine, Reversible (MAR10485)
   Leucylleucine [cytosol] <-> Leucylleucine [extracellular]
   Evidence: PMID 24870542

3757. Transport of Prolylglycine by the Apical Pept1 Amino Acid Transporters (MAR07192)
   H+ [extracellular] + L-Prolinylglycine [extracellular] -> H+ [cytosol] + L-Prolinylglycine [cytosol]
   Genes: SLC15A1
   Evidence: PMID 7858848, 14965252, 14977407, 10330047 Closed in the default model.

3758. Transport of Prolylglycine (MAR10487)
   L-Prolinylglycine [cytosol] <-> L-Prolinylglycine [extracellular]
   Evidence: PMID 24870542

3759. Vitamin Transport by ABCa4 (MAR09903)
   ATP [cytosol] + H2O [cytosol] + retinal [extracellular] -> ADP [cytosol] + H+ [cytosol] + Pi [cytosol] + retinal [cytosol]
   Genes: ABCA4 Closed in the default model.

3760. Transport of Retinal (MAR10483)
   retinal [cytosol] <-> retinal [extracellular]
   Evidence: PMID 24870542

3761. Transport of O-Propanoylcarnitine (MAR09913)
   Na+ [cytosol] + O-propanoylcarnitine [cytosol] -> Na+ [extracellular] + O-propanoylcarnitine [extracellular]
   Genes: SLC22A5

3762. Transport of O-Propanoylcarnitine (MAR11275)
   O-propanoylcarnitine [extracellular] -> O-propanoylcarnitine [cytosol] Closed in the default model.

3763. Transport of O-Propanoylcarnitine, Sodium Symport (MAR10367)
   O-propanoylcarnitine [cytosol] -> O-propanoylcarnitine [extracellular] Closed in the default model.

3764. Transport of 6Z,9Z-Octadecadienoylcarnitine (MAR09914)
   (6Z,9Z)-octadecadienoylcarnitine [cytosol] + Na+ [cytosol] -> Na+ [extracellular] + (6Z,9Z)-octadecadienoylcarnitine [extracellular]
   Genes: SLC22A5

3765. Transport of 6Z,9Z-Octadecadienoylcarnitine (MAR11272)
   (6Z,9Z)-octadecadienoylcarnitine [extracellular] <-> (6Z,9Z)-octadecadienoylcarnitine [cytosol]

3766. Transport of L-Oleoylcarnitine (MAR09915)
   Na+ [cytosol] + octadecenoylcarnitine(5) [cytosol] -> Na+ [extracellular] + octadecenoylcarnitine(5) [extracellular]
   Genes: SLC22A5

3767. Transport of L-Oleoylcarnitine (MAR11274)
   octadecenoylcarnitine(5) [extracellular] <-> octadecenoylcarnitine(5) [cytosol]

3768. Transport of O-Octadecanoyl-R-Carnitine (MAR09916)
   Na+ [cytosol] + stearoylcarnitine [cytosol] -> Na+ [extracellular] + stearoylcarnitine [extracellular]
   Genes: SLC22A5

3769. Transport of O-Octadecanoyl-R-Carnitine (MAR11277)
   stearoylcarnitine [extracellular] <-> stearoylcarnitine [cytosol]

3770. Transport of Palmitoleoyl-Carnitine (MAR09918)
   Na+ [cytosol] + palmitoleoyl-carnitine [cytosol] -> Na+ [extracellular] + palmitoleoyl-carnitine [extracellular]
   Genes: SLC22A5

3771. Transport of Palmitoleoyl-Carnitine (MAR11270)
   palmitoleoyl-carnitine [extracellular] <-> palmitoleoyl-carnitine [cytosol]

3772. Transport of Elaidic Carnitine, Sodium Symport (MAR09957), EC 3.1.1.4
   (9E)-octadecenoylcarnitine [cytosol] + Na+ [cytosol] <-> Na+ [extracellular] + (9E)-octadecenoylcarnitine [extracellular]

3773. Transport of Elaidic Carnitine (MAR11269)
   (9E)-octadecenoylcarnitine [extracellular] -> (9E)-octadecenoylcarnitine [cytosol] Closed in the default model.

3774. Transport of Elaidic Carnitine by Diffusion (MAR10178)
   (9E)-octadecenoylcarnitine [cytosol] -> (9E)-octadecenoylcarnitine [extracellular] Closed in the default model.

3775. Transport of Tetradecanoyl Carnitine, Sodium Symport (MAR09961), EC 3.1.1.4
   Na+ [cytosol] + tetradecenoylcarnitine(5) [cytosol] -> Na+ [extracellular] + tetradecenoylcarnitine(5) [extracellular] Closed in the default model.

3776. Transport of Tetradecanoyl Carnitine (MAR11280)
   tetradecenoylcarnitine(5) [extracellular] <-> tetradecenoylcarnitine(5) [cytosol]

3777. Transport of 12-Hydroperoxyeicosa-5, 8, 10, 14-Tetraenoate, by FATP (MAR09962), EC 3.1.1.4
   12(S)-HPETE [cytosol] + ATP [cytosol] + H2O [cytosol] -> 12(S)-HPETE [extracellular] + ADP [cytosol] + H+ [cytosol] + Pi [cytosol]
   Evidence: PMID 9831619, 5555776, 23104810 Closed in the default model.

3778. Transport of 12-Hydroperoxyeicosa-5, 8, 10, 14-Tetraenoate, by Diffusion (MAR11569)
   12(S)-HPETE [extracellular] -> 12(S)-HPETE [cytosol]
   Evidence: PMID 17494091, 17164132, 8593700

3779. Transport of 15(S)-HPETE, Active Transport (MAR09963), EC 3.1.1.4
   15(S)-HPETE [cytosol] + ATP [cytosol] + H2O [cytosol] -> ADP [cytosol] + H+ [cytosol] + Pi [cytosol] + 15(S)-HPETE [extracellular]
   Evidence: PMID 23104810 Closed in the default model.

3780. Transport of 15(S)-HPETE, Diffusion (MAR11570)
   15(S)-HPETE [extracellular] -> 15(S)-HPETE [cytosol]
   Evidence: PMID 17494091, 17164132, 8593700

3781. Transport of 5-Amino-4-Oxopentanoate, Proton Symport (MAR09985), EC 3.1.1.4
   5-aminolevulinate [cytosol] + 2 H+ [cytosol] <-> 2 H+ [extracellular] + 5-aminolevulinate [extracellular]
   Evidence: PMID 11752223

3782. 5-Aminolevulinate Transport in via Proton Symport (MAR11307)
   H+ [extracellular] + 5-aminolevulinate [extracellular] -> 5-aminolevulinate [cytosol] + H+ [cytosol]
   Evidence: PMID 21749716 Closed in the default model.

3783. Transport of 11, 12-EET, FATP (MAR10146)
   11,12-EET [cytosol] + ATP [cytosol] + H2O [cytosol] -> ADP [cytosol] + H+ [cytosol] + Pi [cytosol] + 11,12-EET [extracellular]
   Evidence: PMID 23104810 Closed in the default model.

3784. Transport of 11, 12-EET, Diffusion (MAR11574)
   11,12-EET [extracellular] -> 11,12-EET [cytosol]
   Evidence: PMID 17494091, 17164132, 8593700

3785. Transport of 14, 15-EET, Active Transport (MAR10147)
   14,15-EET [cytosol] + ATP [cytosol] + H2O [cytosol] -> ADP [cytosol] + H+ [cytosol] + Pi [cytosol] + 14,15-EET [extracellular]
   Evidence: PMID 9831619, 5555776, 23104810 Closed in the default model.

3786. Transport of 14, 15-EET, Diffusion (MAR11575)
   14,15-EET [extracellular] -> 14,15-EET [cytosol]
   Evidence: PMID 17494091, 17164132, 8593700

3787. Transport of 12S-HHT, FATP (MAR10154)
   12(S)-HHT [cytosol] + ATP [cytosol] + H2O [cytosol] -> ADP [cytosol] + H+ [cytosol] + Pi [cytosol] + 12(S)-HHT [extracellular]
   Evidence: PMID 24653705, 9831619, 5555776, 23104810

3788. Transport of 12S-HHT by Diffusion (MAR11576)
   12(S)-HHT [extracellular] -> 12(S)-HHT [cytosol]
   Evidence: PMID 17494091, 17164132, 8593700 Closed in the default model.

3789. Transport of 15-Hydroxy- (8Z, 11Z, 13E)-Eicosatrienoate, Active Transport (MAR10165)
   15(S)-HETrE [cytosol] + ATP [cytosol] + H2O [cytosol] -> ADP [cytosol] + H+ [cytosol] + Pi [cytosol] + 15(S)-HETrE [extracellular]
   Evidence: PMID 24653705, 9831619, 5555776, 23104810 Closed in the default model.

3790. Transport of 15-Hydroxy- (8Z, 11Z, 13E)-Eicosatrienoate, Active (MAR11578)
   ATP [cytosol] + H2O [cytosol] + 15(S)-HETrE [extracellular] -> 15(S)-HETrE [cytosol] + ADP [cytosol] + H+ [cytosol] + Pi [cytosol]
   Genes: SLC27A5 or SLC27A6 or SLC27A1 or SLC27A2 or SLC27A3 or SLC27A4
   Evidence: PMID 16868315, 17901542, 16357361, 17495600

3791. Transport of 15(S)-HEPE, Active Transport (MAR10171)
   15(S)-HEPE [cytosol] + ATP [cytosol] + H2O [cytosol] -> ADP [cytosol] + H+ [cytosol] + Pi [cytosol] + 15(S)-HEPE [extracellular]
   Evidence: PMID 24653705, 9831619, 5555776, 23104810 Closed in the default model.

3792. Transport of 15(S)-HEPE, Diffusion (MAR11579)
   15(S)-HEPE [extracellular] -> 15(S)-HEPE [cytosol]
   Evidence: PMID 17494091, 17164132, 8593700

3793. Transport of 14, 15-DIHETE, Active Transport (MAR10173)
   14,15-DiHETE [cytosol] + ATP [cytosol] + H2O [cytosol] -> ADP [cytosol] + H+ [cytosol] + Pi [cytosol] + 14,15-DiHETE [extracellular]
   Evidence: PMID 24653705, 9831619, 5555776, 23104810

3794. Transport of 14, 15-DIHETE, Diffusion (MAR11580)
   14,15-DiHETE [extracellular] -> 14,15-DiHETE [cytosol]
   Evidence: PMID 17494091, 17164132, 8593700 Closed in the default model.

3795. Malonate Transport, Antiport with Chloride (MAR10361)
   chloride [extracellular] + malonate [cytosol] -> chloride [cytosol] + malonate [extracellular]
   Evidence: PMID 3627105 Closed in the default model.

3796. Secretion of P-Cresol Sulfate (MAR10466)
   P-Cresol Sulfate [cytosol] -> P-Cresol Sulfate [extracellular]
   Evidence: PMID 21343587

3797. Uptake of P-Cresol Sulfate (MAR10467)
   P-Cresol Sulfate [extracellular] -> P-Cresol Sulfate [cytosol]
   Evidence: PMID 21343587 Closed in the default model.

3798. 3-Hydroxycinnamic Acid Uptake (MAR10468)
   3-Hydroxycinnamic Acid [extracellular] -> 3-Hydroxycinnamic Acid [cytosol]
   Evidence: PMID 12904817 Closed in the default model.

3799. 3-Hydroxycinanmic Acid Secretion (MAR10469)
   3-Hydroxycinnamic Acid [cytosol] -> 3-Hydroxycinnamic Acid [extracellular]
   Evidence: PMID 12904817 Closed in the default model.

3800. 3-Hydroxyphenylpropionic Acid Uptake (MAR10470)
   3-Hydroxyphenylpropionic Acid (3-Hppa) [extracellular] -> 3-Hydroxyphenylpropionic Acid (3-Hppa) [cytosol]
   Evidence: PMID 12904817, 12663291 Closed in the default model.

3801. 3-Hydroxyphenylpropionic Acid Secretion (MAR10471)
   3-Hydroxyphenylpropionic Acid (3-Hppa) [cytosol] -> 3-Hydroxyphenylpropionic Acid (3-Hppa) [extracellular]
   Evidence: PMID 12904817, 12663291 Closed in the default model.

3802. Transport of L-Normetanephrine (MAR10479)
   normetanephrine [extracellular] -> normetanephrine [cytosol]
   Evidence: PMID 24870542 Closed in the default model.